One subsystem of KBase model GCF_000020165.1, a genome-scale metabolic model of Clostridium botulinum B str. Eklund 17B (NRP): 4 reactions and 8 genes.
The model file names no subsystems; reactions are grouped by the subsystem or pathway that their identifiers have in BiGG, VMH, KEGG or MetaCyc, so a group may be only a fragment of its pathway.

1. L-lysine carboxy-lyase (cadaverine-forming), EC 4.1.1.18
   L-Lysine + H+ -> CO2 + Cadaverine  (cytosol)
   Genes: CLL_RS22480

2. 6-Amino-2-oxohexanoate cyclation
   2-Oxo-6-aminocaproate -> H2O + H+ + delta1-Piperideine-2-carboxylate  (cytosol)

3. Butanoyl-CoA:(acceptor) 2,3-oxidoreductase, EC 1.3.1.44, 1.3.8.1
   NADH + H+ + Crotonyl-CoA -> NAD + Butyryl-CoA  (cytosol)
   Genes: CLL_RS24195 and CLL_RS27160 and CLL_RS19410

4. Butanoyl-CoA:acetoacetate CoA-transferase, EC 2.8.3.9
   Butyryl-CoA + Acetoacetate <-> Butyrate + Acetoacetyl-CoA  (cytosol)
   Genes: (CLL_RS27855 and CLL_RS20965) or (CLL_RS20970 and CLL_RS27850)

Genes: CLL_RS22480, CLL_RS27855, CLL_RS20965, CLL_RS20970, CLL_RS27850, CLL_RS24195, CLL_RS27160, CLL_RS19410

Subsystem: Lysine degradation